Others in Bacillus cereus VD131
Subsystem of AGORA2 Bacillus cereus VD131, a genome-scale metabolic model of Bacillus cereus VD131, version 2.01. It holds 3 reactions and 4 genes.

1. RE3351C
   5-Hydroxyisourate + H2O ⇌ (R)-Allantoin + CO2  (cytosol)

2. triphosphoribosyl-dephospho-CoA synthase (TPRDPCOAS)
   ATP + Dephospho-CoA + H+ ⇌ Adenine + 2-(5-triphosphoribosyl)-3-dephospho-CoA  (cytosol)
   Genes: IIS_RS04255 or IIS_RS25155 or WP_000517536.1

3. Peptide-methionine thioredoxin-disulfide S-oxidoreductase (TRDOXOX)
   H2O + Peptide-L-methionine + Oxidized thioredoxin ⇌ Peptide-L-methionine (R)-S-oxide + Reduced thioredoxin  (cytosol)
   Genes: IIS_RS04845

Genes: IIS_RS04255, IIS_RS25155, WP_000517536.1, IIS_RS04845